One subsystem of AGORA 1.03 Bacillus clausii KSM-K16, a genome-scale metabolic model of Bacillus clausii KSM-K16: 18 reactions and 5 genes.

1. Hydrolysis of L-alanyl-L-aspartate
   L-alanyl-L-aspartate + H2O <-> L-alanine + L-aspartate(1-)  (cytosol)
   Genes: (g.2880.peg.3639 or g.2880.peg.4122 or g.2880.peg.99) or g.2880.peg.2165 or g.2880.peg.1488

2. Hydrolysis of L-alanyl-L-glutamine
   L-alanyl-L-glutamine + H2O <-> L-alanine + L-glutamine  (cytosol)
   Genes: (g.2880.peg.99 or g.2880.peg.3639 or g.2880.peg.4122) or g.2880.peg.2165 or g.2880.peg.1488

3. Hydrolysis of L-alanyl-L-glutamate
   L-alanyl-L-glutamate + H2O <-> L-alanine + L-glutamate(1-)  (cytosol)
   Genes: (g.2880.peg.3639 or g.2880.peg.4122 or g.2880.peg.99) or g.2880.peg.2165 or g.2880.peg.1488

4. Hydrolysis of L-alanylglycine
   L-alanylglycine + H2O <-> L-alanine + Glycine  (cytosol)
   Genes: (g.2880.peg.3639 or g.2880.peg.4122 or g.2880.peg.99) or g.2880.peg.2165 or g.2880.peg.1488

5. Hydrolysis of L-alanyl-L-histidine
   L-alanyl-L-histidine + H2O <-> L-alanine + L-histidine  (cytosol)
   Genes: (g.2880.peg.99 or g.2880.peg.3639 or g.2880.peg.4122) or g.2880.peg.2165 or g.2880.peg.1488

6. Hydrolysis of L-alanyl-L-leucine
   L-alanyl-L-leucine + H2O <-> L-alanine + L-leucine  (cytosol)
   Genes: (g.2880.peg.99 or g.2880.peg.3639 or g.2880.peg.4122) or g.2880.peg.2165 or g.2880.peg.1488

7. Hydrolysis of L-alanyl-L-threonine
   L-alanyl-L-threonine + H2O <-> L-alanine + L-threonine  (cytosol)
   Genes: (g.2880.peg.99 or g.2880.peg.3639 or g.2880.peg.4122) or g.2880.peg.2165 or g.2880.peg.1488

8. Hydrolysis of L-methionyl-L-alanine
   H2O + L-methionyl-L-alanine <-> L-alanine + L-methionine  (cytosol)
   Genes: (g.2880.peg.99 or g.2880.peg.3639 or g.2880.peg.4122) or g.2880.peg.2165 or g.2880.peg.1488

9. Hydrolysis of Glycyl-L-methionine
   Glycyl-L-methionine + H2O <-> Glycine + L-methionine  (cytosol)
   Genes: (g.2880.peg.4122 or g.2880.peg.3639 or g.2880.peg.99) or g.2880.peg.2165 or g.2880.peg.1488

10. Hydrolysis of Glycyl-L-asparagine
   Glycyl-L-asparagine + H2O <-> L-asparagine + Glycine  (cytosol)
   Genes: (g.2880.peg.99 or g.2880.peg.4122 or g.2880.peg.3639) or g.2880.peg.2165 or g.2880.peg.1488

11. Hydrolysis of Glycyl-L-aspartate
   Glycyl-L-aspartate + H2O <-> L-aspartate(1-) + Glycine  (cytosol)
   Genes: (g.2880.peg.4122 or g.2880.peg.3639 or g.2880.peg.99) or g.2880.peg.2165 or g.2880.peg.1488

12. Hydrolysis of Glycyl-L-glutamine
   Glycyl-L-glutamine + H2O <-> L-glutamine + Glycine  (cytosol)
   Genes: (g.2880.peg.99 or g.2880.peg.3639 or g.2880.peg.4122) or g.2880.peg.2165 or g.2880.peg.1488

13. Hydrolysis of Glycyl-L-glutamate
   Glycyl-L-glutamate + H2O <-> L-glutamate(1-) + Glycine  (cytosol)
   Genes: (g.2880.peg.99 or g.2880.peg.4122 or g.2880.peg.3639) or g.2880.peg.2165 or g.2880.peg.1488

14. Hydrolysis of Glycylleucine, EC 3.4.11.2
   Glycylleucine + H2O <-> Glycine + L-leucine  (cytosol)
   Genes: (g.2880.peg.99 or g.2880.peg.4122 or g.2880.peg.3639) or g.2880.peg.2165 or g.2880.peg.1488

15. Hydrolysis of Glycylphenylalanine, EC 3.4.11.2, 3.4.13
   Glycylphenylalanine + H2O <-> Glycine + L-phenylalanine  (cytosol)
   Genes: (g.2880.peg.3639 or g.2880.peg.4122 or g.2880.peg.99) or g.2880.peg.2165 or g.2880.peg.1488

16. Hydrolysis of Prolylglycine, EC 3.4.13.18
   Glycylproline + H2O <-> Glycine + L-proline  (cytosol)
   Genes: (g.2880.peg.99 or g.2880.peg.4122 or g.2880.peg.3639) or g.2880.peg.2165 or g.2880.peg.1488

17. Hydrolysis of Glycyl-L-tyrosine
   Glycyl-L-tyrosine + H2O <-> Glycine + L-tyrosine  (cytosol)
   Genes: (g.2880.peg.3639 or g.2880.peg.4122 or g.2880.peg.99) or g.2880.peg.2165 or g.2880.peg.1488

18. Gly-Cys aminopeptidase
   Gly-Cys + H2O -> L-cysteine + Glycine  (cytosol)
   Genes: (g.2880.peg.99 or g.2880.peg.3639 or g.2880.peg.4122) or g.2880.peg.2165 or g.2880.peg.1488

Subsystem: Peptide metabolism